One subsystem of Lactobacillus sp. HMSC17G08 (Tjmoutinho/Lactobacillus), a genome-scale metabolic model of Lactobacillus sp. HMSC17G08: 4 reactions and 2 genes.
The model file names no subsystems; reactions are grouped by the subsystem or pathway that their identifiers have in BiGG, VMH, KEGG or MetaCyc, so a group may be only a fragment of its pathway.

1. rxn04779, EC 3.5.4.-
   H2O + H+ + Cyromazine ⇌ NH3 + N-Cyclopropylammeline  (cytosol)
   Genes: 1581051_._3_._peg_._2158

2. rxn04780, EC 3.5.4.-
   H2O + H+ + N-Cyclopropylammeline ⇌ NH3 + N-Cyclopropylammelide  (cytosol)
   Genes: 1581051_._3_._peg_._2158

3. rxn04781, EC 3.5.4.-
   H2O + H+ + N-Cyclopropylammelide ⇌ Cyanuric acid + Cyclopropylamine  (cytosol)
   Genes: 1581051_._3_._peg_._2158

4. biuret amidohydrolase, EC 3.5.1.84
   H2O + Biuret ⇌ NH3 + Allophanate  (cytosol)
   Genes: 1581051_._3_._peg_._436

Genes: 1581051_._3_._peg_._2158, 1581051_._3_._peg_._436

Subsystem: Atrazine degradation